Cardiolipin Biosynthesis CL(14:0/14:0/18:0/21:0) (SMP0198914)

Organism: Homo sapiens
Category: Metabolic

Summary:
Cardiolipin (CL) is an important component of the inner mitochondrial membrane where it constitutes about 20% of the total lipid composition. It is essential for the optimal function of numerous enzymes that are involved in mitochondrial energy metabolism (Wikipedia). Cardiolipin biosynthesis occurs mainly in the mitochondria, but there also exists an alternative synthesis route for CDP-diacylglycerol that takes place in the endoplasmic reticulum. This second route may supplement this pathway. All membrane-localized enzymes are coloured dark green in the image. First, dihydroxyacetone phosphate (or glycerone phosphate) from glycolysis is used by the cytosolic enzyme glycerol-3-phosphate dehydrogenase [NAD(+)] to synthesize sn-glycerol 3-phosphate. Second, the mitochondrial outer membrane enzyme glycerol-3-phosphate acyltransferase esterifies an acyl-group to the sn-1 position of sn-glycerol 3-phosphate to form 1-acyl-sn-glycerol 3-phosphate (lysophosphatidic acid or LPA). Third, the enzyme 1-acyl-sn-glycerol-3-phosphate acyltransferase converts LPA into phosphatidic acid (PA or 1,2-diacyl-sn-glycerol 3-phosphate) by esterifying an acyl-group to the sn-2 position of the glycerol backbone. PA is then transferred to the inner mitochondrial membrane to continue cardiolipin synthesis. Fourth, magnesium-dependent phosphatidate cytidylyltransferase catalyzes the conversion of PA into CDP-diacylglycerol. Fifth, CDP-diacylglycerol--glycerol-3-phosphate 3-phosphatidyltransferase synthesizes phosphatidylglycerophosphate (PGP). Sixth, phosphatidylglycerophosphatase and protein-tyrosine phosphatase dephosphorylates PGP to form phosphatidylglycerol (PG). Last, cardiolipin synthase catalyzes the synthesis of cardiolipin by transferring a phosphatidyl group from a second CDP-diacylglycerol to PG. It requires a divalent metal cation cofactor.

References:
PMID 16678169, PMID 21173190, PMID 22409430, PMID 18238778, PMID 16460752, PMID 24549054, PMID 7772607, PMID 14702039, PMID 17974005